GCF_964248465.1 (pascalaldo/bigg_models_data): Glutamate metabolism
Organism: an organism or community that the file does not name
6 reactions and 12 genes.
The model file names no subsystems; reactions are grouped by the subsystem or pathway that their identifiers have in BiGG, VMH, KEGG or MetaCyc, so a group may be only a fragment of its pathway.

- N-Acetyl-D-glucosamine 1-phosphate + H+ + UTP <=> Diphosphate + UDP-N-acetyl-D-galactosamine in the cytosol. UDP N acetylglucosamine diphosphorylase (EC 2.7.7.23), encoded by CLOINNGCF_964248465_05805.
- ATP + L-Glutamate + Ammonium => ADP + L-Glutamine + H+ + Phosphate in the cytosol. Glutamine synthetase (EC 6.3.1.2), encoded by CLOINNGCF_964248465_00585 or CLOINNGCF_964248465_01540.
- L-Glutamine + H2O => L-Glutamate + Ammonium in the cytosol. Glutaminase (EC 1.4.1.13, 1.4.7.1, 3.5.1.2, 3.5.1.38, 4.3.3.6, 6.3.4.2, 6.3.5.2, 6.3.5.4, 6.3.5.5), encoded by CLOINNGCF_964248465_01355 or CLOINNGCF_964248465_19910.
- L-Glutamate + H2O + NADP+ <=> 2-Oxoglutarate + H+ + NADPH + Ammonium in the cytosol. Glutamate dehydrogenase (NADP) (EC 1.4.1.13, 1.4.1.3, 1.4.1.4), encoded by CLOINNGCF_964248465_00605 or CLOINNGCF_964248465_07885.
- 2-Oxoglutarate + L-Glutamine + H+ + NADH => 2 L-Glutamate + NAD+ in the cytosol. Glutamate synthase  NADH2 (EC 1.4.1.14), encoded by CLOINNGCF_964248465_01355 or (CLOINNGCF_964248465_00590 and CLOINNGCF_964248465_00595 and CLOINNGCF_964248465_00600 and CLOINNGCF_964248465_00780).
- 2-Oxoglutarate + L-Glutamine + H+ + NADPH => 2 L-Glutamate + NADP+ in the cytosol. Glutamate synthase (NADPH) (EC 1.4.1.13), encoded by CLOINNGCF_964248465_00595 or CLOINNGCF_964248465_01355 or (CLOINNGCF_964248465_00595 and CLOINNGCF_964248465_08050).